Nucleotide sugar metabolism in Campylobacter jejuni subsp jejuni LMG 9217
Subsystem of AGORA2 Campylobacter jejuni subsp jejuni LMG 9217, a genome-scale metabolic model of Campylobacter jejuni subsp jejuni LMG 9217, version 2.01. It holds 6 reactions and 10 genes.

1. GTP:alpha-D-glucose-1-phosphate guanylyltransferase
   D-Glucose 1-phosphate + GTP + H+ => GDP-glucose + Diphosphate  (cytosol)
   Genes: WP_002860776.1 or CJE140_RS00695

2. CDP-3,6-dideoxy-D-glucose 2-epimerase
   CDP-3,6-dideoxy-D-glucose <=> CDP-3,6-dideoxy-D-mannose  (cytosol)
   Genes: WP_002889154.1 or CJE140_RS00585

3. ADP:glucose-1-phosphate adenylyltransferase
   ADP + D-Glucose 1-phosphate + H+ <=> ADP alpha-D-glucoside(2-) + phosphate  (cytosol)
   Genes: WP_002888517.1

4. Glucose-1-Phosphate Thymidylyltransferase, EC 2.7.7.24
   dTTP + D-Glucose 1-phosphate + H+ => dTDP-glucose(2-) + Diphosphate  (cytosol)
   Genes: WP_002869595.1 or CJE140_RS00880

5. DTDPglucose 4, 6-Dehydratase, EC 4.2.1.46
   dTDP-glucose(2-) => dTDP-4-dehydro-6-deoxy-alpha-D-glucose(2-) + H2O  (cytosol)
   Genes: CJE140_RS00885 or WP_002860226.1

6. UDP-4-amino-4-deoxy-L-arabinose--oxoglutarate aminotransferase
   L-glutamate + UDP-4-ketopentose <=> 2-Oxoglutarate + UDP-4-amino-4-deoxy-L-arabinose  (cytosol)
   Genes: WP_002887911.1

Genes: WP_002860776.1, CJE140_RS00695, WP_002889154.1, CJE140_RS00585, WP_002888517.1, WP_002869595.1, CJE140_RS00880, WP_002887911.1, CJE140_RS00885, WP_002860226.1